One subsystem of Alcanivorax-pacificus (paromita98/RECONSTRUCTION-OF-GENOME-SCALE-METABOLIC-MODEL), a genome-scale metabolic model of Isoalcanivorax pacificus: 67 reactions and 3 genes.

reaction | equation | compartment | EC | gene rule | PMID
Succinyl-CoA:acetyl-CoA C-acyltransferase | CoA + 3-Oxoadipyl-CoA → Acetyl-CoA + Succinyl-CoA | cytosol | 2.3.1.16 | - | -
acetyl-CoA:propanoyl-CoA 2-C-acetyltransferase | Acetyl-CoA + Propionyl-CoA ⇌ CoA + 2-Methylacetoacetyl-CoA | cytosol | 2.3.1.16 | - | -
butanoyl-CoA:acetyl-CoA C-butanoyltransferase | Acetyl-CoA + Butyryl-CoA ⇌ CoA + 3-Oxohexanoyl-CoA | cytosol | 2.3.1.16 | - | -
(S)-Hydroxyhexanoyl-CoA:NAD+ oxidoreductase | NAD + (S)-Hydroxyhexanoyl-CoA ⇌ H+ + NADH + 3-Oxohexanoyl-CoA | cytosol | 1.1.1.35 | NZ_CP004387_1_2463094_2461097 or NZ_CP004387_1_2848754_2850901 | -
Octanoyl-CoA:acetyl-CoA C-acyltransferase | Acetyl-CoA + Octanoyl-CoA ⇌ CoA + 3-Oxodecanoyl-CoA | cytosol | 2.3.1.16 | - | -
(S)-Hydroxydecanoyl-CoA:NAD+ oxidoreductase | NAD + (S)-Hydroxydecanoyl-CoA ⇌ H+ + NADH + 3-Oxodecanoyl-CoA | cytosol | 1.1.1.35 | NZ_CP004387_1_2463094_2461097 or NZ_CP004387_1_2848754_2850901 | -
myristoyl-CoA:acetylCoA C-myristoyltransferase | Acetyl-CoA + Myristoyl-CoA ⇌ CoA + 3-Oxopalmitoyl-CoA | cytosol | 2.3.1.16 | - | -
(S)-3-Hydroxyhexadecanoyl-CoA:NAD+ oxidoreductase | NAD + (S)-3-Hydroxyhexadecanoyl-CoA ⇌ H+ + NADH + 3-Oxopalmitoyl-CoA | cytosol | 1.1.1.35 | NZ_CP004387_1_2463094_2461097 or NZ_CP004387_1_2848754_2850901 | -
Decanoyl-CoA:acetyl-CoA C-acyltransferase | Acetyl-CoA + Decanoyl-CoA ⇌ CoA + 3-Oxododecanoyl-CoA | cytosol | 2.3.1.16 | - | -
(S)-3-Hydroxydodecanoyl-CoA:NAD+ oxidoreductase | NAD + (S)-3-Hydroxydodecanoyl-CoA ⇌ H+ + NADH + 3-Oxododecanoyl-CoA | cytosol | 1.1.1.35 | NZ_CP004387_1_2463094_2461097 or NZ_CP004387_1_2848754_2850901 | -
Hexanoyl-CoA:acetyl-CoA C-acyltransferase | Acetyl-CoA + Hexanoyl-CoA ⇌ CoA + 3-Oxooctanoyl-CoA | cytosol | 2.3.1.16 | - | -
(S)-Hydroxyoctanoyl-CoA:NAD+ oxidoreductase | NAD + (S)-Hydroxyoctanoyl-CoA ⇌ H+ + NADH + 3-Oxooctanoyl-CoA | cytosol | 1.1.1.35 | NZ_CP004387_1_2463094_2461097 or NZ_CP004387_1_2848754_2850901 | -
rxn03796 | CoA + Benzoyl acetyl-CoA ⇌ H+ + Acetyl-CoA + Benzoyl-CoA | cytosol | 2.3.1.16 | - | -
Acyl-CoA:acetyl-CoA C-acyltransferase | Acetyl-CoA + Acyl-CoA ⇌ CoA + 3-Oxoacyl-CoA | cytosol | 2.3.1.16 | - | -
(3S)-3-Hydroxyacyl-CoA:NAD+ oxidoreductase | NAD + (S)-3-Hydroxyacyl-CoA ⇌ H+ + NADH + 3-Oxoacyl-CoA | cytosol | 1.1.1.35 | NZ_CP004387_1_2463094_2461097 or NZ_CP004387_1_2848754_2850901 | -
Lauroyl-CoA:acetyl-CoA C-acyltransferase | Acetyl-CoA + Lauroyl-CoA ⇌ CoA + 3-Oxotetradecanoyl-CoA | cytosol | 2.3.1.16 | - | -
(S)-3-Hydroxytetradecanoyl-CoA:NAD+ oxidoreductase | H+ + NADH + 3-Oxotetradecanoyl-CoA → NAD + (S)-3-Hydroxytetradecanoyl-CoA | cytosol | 1.1.1.35 | NZ_CP004387_1_2463094_2461097 or NZ_CP004387_1_2848754_2850901 | -
(S)-3-Hydroxytetradecanoyl-CoA hydro-lyase | (S)-3-Hydroxytetradecanoyl-CoA ⇌ H2O + (2E)-Tetradecenoyl-CoA | cytosol | 4.2.1.17 | NZ_CP004387_1_2463094_2461097 or NZ_CP004387_1_2848754_2850901 | -
rxn07681 | Acetyl-CoA + OPC6-CoA ⇌ CoA + 3-Oxo-OPC8-CoA | cytosol | 2.3.1.16 | - | -
rxn07680 | NAD + 3-Hydroxy-OPC8-CoA ⇌ H+ + NADH + 3-Oxo-OPC8-CoA | cytosol | 1.1.1.35 | NZ_CP004387_1_2463094_2461097 or NZ_CP004387_1_2848754_2850901 | -
rxn07685 | Acetyl-CoA + OPC4-CoA ⇌ CoA + 3-Oxo-OPC6-CoA | cytosol | 2.3.1.16 | - | -
rxn07684 | NAD + 3-Hydroxy-OPC6-CoA ⇌ H+ + NADH + 3-Oxo-OPC6-CoA | cytosol | 1.1.1.35 | NZ_CP004387_1_2463094_2461097 or NZ_CP004387_1_2848754_2850901 | -
rxn07689 | Acetyl-CoA + (+)-7-Isojasmonic acid CoA ⇌ CoA + 3-Oxo-OPC4-CoA | cytosol | 2.3.1.16 | - | -
rxn07688 | NAD + 3-Hydroxy-OPC4-CoA ⇌ H+ + NADH + 3-Oxo-OPC4-CoA | cytosol | 1.1.1.35 | NZ_CP004387_1_2463094_2461097 or NZ_CP004387_1_2848754_2850901 | -
rxn07727 | Acetyl-CoA + (4Z,7Z,10Z,13Z,16Z,19Z)-Docosahexaenoyl-CoA ⇌ CoA + (6Z,9Z,12Z,15Z,18Z,21Z)-3-Oxotetracosahexa-6,9,12,15,18,21-enoyl-CoA | cytosol | 2.3.1.16 | - | -
rxn07743 | Acetyl-CoA + (4Z,7Z,10Z,13Z,16Z)-Docosapentaenoyl-CoA ⇌ CoA + (6Z,9Z,12Z,15Z,18Z)-3-Oxotetracosapenta-6,9,12,15,18-enoyl-CoA | cytosol | 2.3.1.16 | - | -
7-methyl-3-oxo-6-octenoyl-CoA:acetyl-CoA C-acyltransferase | CoA + 7-Methyl-3-oxo-6-octenoyl-CoA ⇌ Acetyl-CoA + 5-Methylhex-4-enoyl-CoA | cytosol | 2.3.1.16 | - | -
3-methylcrotonyl-CoA:acetyl-CoA C-acyltransferase | CoA + 5-Methyl-3-oxo-4-hexenoyl-CoA ⇌ H+ + Acetyl-CoA + Dimethylacryloyl-CoA | cytosol | 2.3.1.16 | - | -
3-Hydroxyisopentyl-CoA hydro-lyase | 3-Hydroxyisovaleryl-CoA ⇌ H2O + H+ + Dimethylacryloyl-CoA | cytosol | 4.2.1.17 | NZ_CP004387_1_2463094_2461097 or NZ_CP004387_1_2848754_2850901 | -
(S)-3-Hydroxybutanoyl-CoA:NAD+ oxidoreductase | NAD + (S)-3-Hydroxybutyryl-CoA ⇌ H+ + NADH + Acetoacetyl-CoA | cytosol | 1.1.1.35 | NZ_CP004387_1_2463094_2461097 or NZ_CP004387_1_2848754_2850901 | -
3-Hydroxypropionyl-CoA hydro-lyase | 3-Hydroxypropanoyl-CoA ⇌ H2O + Acrylyl-CoA | cytosol | 4.2.1.17 | NZ_CP004387_1_2463094_2461097 or NZ_CP004387_1_2848754_2850901 | -
(S)-3-Hydroxybutanoyl-CoA 3-epimerase | (S)-3-Hydroxybutyryl-CoA ⇌ (R)-3-Hydroxybutanoyl-CoA | cytosol | 5.1.2.3 | NZ_CP004387_1_2463094_2461097 or NZ_CP004387_1_2848754_2850901 | -
3-cis-Dodecenoyl-CoA delta3-cis-delta2-trans-isomerase | (3Z)-Dodecenoyl-CoA ⇌ H+ + (2E)-Dodecenoyl-CoA | cytosol | 5.3.3.8 | NZ_CP004387_1_2463094_2461097 or NZ_CP004387_1_2848754_2850901 | -
(S)-3-Hydroxydodecanoyl-CoA hydro-lyase | (S)-3-Hydroxydodecanoyl-CoA ⇌ H2O + (2E)-Dodecenoyl-CoA | cytosol | 4.2.1.17 | NZ_CP004387_1_2463094_2461097 or NZ_CP004387_1_2848754_2850901 | -
(2S,3S)-3-Hydroxy-2-methylbutanoyl-CoA hydro-liase | 2-methyl-3-hydroxy-butyryl-CoA ⇌ H2O + Tiglyl-CoA | cytosol | 4.2.1.17 | NZ_CP004387_1_2463094_2461097 or NZ_CP004387_1_2848754_2850901 | -
Enoyl-CoA-hydratase-1 | H2O + H+ + Tiglyl-CoA ⇌ 3-Hydroxy-2-methyl-butyryl-CoA | cytosol | 4.2.1.17 | NZ_CP004387_1_2463094_2461097 or NZ_CP004387_1_2848754_2850901 | -
(S)-3-Hydroxyisobutyryl-CoA hydro-lyase | H2O + Methacrylyl-CoA ⇌ (S)-3-Hydroxyisobutyryl-CoA | cytosol | 4.2.1.17 | NZ_CP004387_1_2463094_2461097 or NZ_CP004387_1_2848754_2850901 | -
(S)-3-Hydroxyhexadecanoyl-CoA hydro-lyase | (S)-3-Hydroxyhexadecanoyl-CoA ⇌ H2O + (2E)-Hexadecenoyl-CoA | cytosol | 4.2.1.17 | NZ_CP004387_1_2463094_2461097 or NZ_CP004387_1_2848754_2850901 | -
(S)-Hydroxydecanoyl-CoA hydro-lyase | (S)-Hydroxydecanoyl-CoA ⇌ H2O + (2E)-Decenoyl-CoA | cytosol | 4.2.1.17 | NZ_CP004387_1_2463094_2461097 or NZ_CP004387_1_2848754_2850901 | -
(S)-Hydroxyoctanoyl-CoA hydro-lyase | (S)-Hydroxyoctanoyl-CoA ⇌ H2O + (2E)-Octenoyl-CoA | cytosol | 4.2.1.17 | NZ_CP004387_1_2463094_2461097 or NZ_CP004387_1_2848754_2850901 | -
(S)-Hydroxyhexanoyl-CoA hydro-lyase | (S)-Hydroxyhexanoyl-CoA ⇌ H2O + (2E)-Hexenoyl-CoA | cytosol | 4.2.1.17 | NZ_CP004387_1_2463094_2461097 or NZ_CP004387_1_2848754_2850901 | -
cis,cis-3,6-Dodecadienoyl-CoA delta3-cis-delta2-trans-isomerase | cis,cis-3,6-Dodecadienoyl-CoA ⇌ trans,cis-Lauro-2,6-dienoyl-CoA | cytosol | 5.3.3.8 | NZ_CP004387_1_2463094_2461097 or NZ_CP004387_1_2848754_2850901 | -
3alpha,7alpha,24-trihydroxy-5beta-cholestanoyl-CoA:NAD+ oxidoreductase | NAD + 3alpha,7alpha,24-Trihydroxy-5beta-cholestanoyl-CoA ⇌ H+ + NADH + 3alpha,7alpha-Dihydroxy-5beta-24-oxocholestanoyl-CoA | cytosol | 1.1.1.35 | NZ_CP004387_1_2463094_2461097 or NZ_CP004387_1_2848754_2850901 | -
acetyl-CoA C-acyltransferase, putative / 3-ketoacyl-CoA thiolase, putative | CoA + 3alpha,7alpha-Dihydroxy-5beta-24-oxocholestanoyl-CoA → Propionyl-CoA + Chenodeoxyglycocholoyl-CoA | cytosol | 2.3.1.16 | - | -
3alpha,7alpha,12alpha,24-tetrahydroxy-5beta-cholestanoyl-CoA:NAD+ oxidoreductase | NAD + 3alpha,7alpha,12alpha,24-Tetrahydroxy-5beta-cholestanoyl-CoA ⇌ H+ + NADH + 3alpha,7alpha,12alpha-Trihydroxy-5beta-24-oxocholestanoyl-CoA | cytosol | 1.1.1.35 | NZ_CP004387_1_2463094_2461097 or NZ_CP004387_1_2848754_2850901 | -
3alpha,7alpha,12alpha,24-tetrahydroxy-5beta-cholestanoyl-CoA:NAD+ oxidoreductase | NAD + (24R,25R)-3alpha,7alpha,12alpha,24-Tetrahydroxy-5beta-cholestan-26- oyl-CoA ⇌ H+ + NADH + 3alpha,7alpha,12alpha-Trihydroxy-5beta-24-oxocholestanoyl-CoA | cytosol | 1.1.1.35 | NZ_CP004387_1_2463094_2461097 or NZ_CP004387_1_2848754_2850901 | -
(3S)-3-Hydroxyacyl-CoA:NAD+ oxidoreductase | NAD + (Hydroxymethylphenyl)succinyl-CoA ⇌ H+ + NADH + Benzoylsuccinyl-CoA | cytosol | 1.1.1.35 | NZ_CP004387_1_2463094_2461097 or NZ_CP004387_1_2848754_2850901 | -
cis-2-Methyl-5-isopropylhexa-2,5-dienoyl-CoA hydro-lyase | H2O + cis-2-Methyl-5-isopropylhexa-2,5-dienoyl-CoA ⇌ 3-Hydroxy-2,6-dimethyl-5-methylene-heptanoyl-CoA | cytosol | 4.2.1.17 | NZ_CP004387_1_2463094_2461097 or NZ_CP004387_1_2848754_2850901 | -
trans-2-Methyl-5-isopropylhexa-2,5-dienoyl-CoA hydro-lyase | H2O + trans-2-Methyl-5-isopropylhexa-2,5-dienoyl-CoA ⇌ 3-Hydroxy-2,6-dimethyl-5-methylene-heptanoyl-CoA | cytosol | 4.2.1.17 | NZ_CP004387_1_2463094_2461097 or NZ_CP004387_1_2848754_2850901 | -
(S)-3-hydroxyacyl-CoA:NAD+ oxidoreductase | H+ + NADH + 3-Oxoadipyl-CoA → NAD + (3S)-3-Hydroxyadipyl-CoA | cytosol | 1.1.1.35 | NZ_CP004387_1_2463094_2461097 or NZ_CP004387_1_2848754_2850901 | -
(3S)-3-hydroxyacyl-CoA hydro-lyase | H2O + 5-Carboxy-2-pentenoyl-CoA ⇌ H+ + (3S)-3-Hydroxyadipyl-CoA | cytosol | 4.2.1.17 | NZ_CP004387_1_2463094_2461097 or NZ_CP004387_1_2848754_2850901 | -
(3S)-3-Hydroxyacyl-CoA hydro-lyase | (S)-3-Hydroxyacyl-CoA ⇌ H2O + trans-2-Enoyl-CoA | cytosol | 4.2.1.17 | NZ_CP004387_1_2463094_2461097 or NZ_CP004387_1_2848754_2850901 | -
(3R)-3-Hydroxyacyl-CoA hydro-lyase | (R)-3-Hydroxyacyl-CoA ⇌ H2O + cis-2,3-Dehydroacyl-CoA | cytosol | 4.2.1.17 | NZ_CP004387_1_2463094_2461097 or NZ_CP004387_1_2848754_2850901 | -
(S)-3-Hydroxycapryloyl-CoA 3-epimerase | (S)-3-Hydroxycapryloyl-CoA ⇌ (R)-3-Hydroxycapryloyl-CoA | cytosol | 5.1.2.3 | NZ_CP004387_1_2463094_2461097 or NZ_CP004387_1_2848754_2850901 | -
rxn07679 | 3-Hydroxy-OPC8-CoA ⇌ H2O + trans-2-Enoyl-OPC8-CoA | cytosol | 4.2.1.17 | NZ_CP004387_1_2463094_2461097 or NZ_CP004387_1_2848754_2850901 | -
rxn07683 | 3-Hydroxy-OPC6-CoA ⇌ H2O + trans-2-Enoyl-OPC6-CoA | cytosol | 4.2.1.17 | NZ_CP004387_1_2463094_2461097 or NZ_CP004387_1_2848754_2850901 | -
rxn07687 | 3-Hydroxy-OPC4-CoA ⇌ H2O + trans-2-Enoyl-OPC4-CoA | cytosol | 4.2.1.17 | NZ_CP004387_1_2463094_2461097 or NZ_CP004387_1_2848754_2850901 | -
3-hydroxy-5-methylhex-4-enoyl-CoA hydro-lyase | H2O + (2E)-5-Methylhexa-2,4-dienoyl-CoA ⇌ 3-Hydroxy-5-methylhex-4-enoyl-CoA | cytosol | 4.2.1.17 | NZ_CP004387_1_2463094_2461097 or NZ_CP004387_1_2848754_2850901 | -
3-hydroxy-5-methylhex-4-enoyl-CoA:NAD+ oxidoreductase | NAD + 3-Hydroxy-5-methylhex-4-enoyl-CoA ⇌ H+ + NADH + 5-Methyl-3-oxo-4-hexenoyl-CoA | cytosol | 1.1.1.35 | NZ_CP004387_1_2463094_2461097 or NZ_CP004387_1_2848754_2850901 | -
3-hydroxyacyl-CoA dehydratase (3-hydroxyoctadecanoyl-CoA) | (S)-3-Hydroxyoctadecanoyl-CoA ⇌ H2O + (2E)-Octadecenoyl-CoA | cytosol | 4.2.1.17 | NZ_CP004387_1_2463094_2461097 or NZ_CP004387_1_2848754_2850901 | -
3-hydroxyacyl-CoA dehydrogenase (3-oxooctadecanoyl-CoA) | NAD + (S)-3-Hydroxyoctadecanoyl-CoA → H+ + NADH + 3-Oxostearoyl-CoA | cytosol | 1.1.1.35 | NZ_CP004387_1_2463094_2461097 or NZ_CP004387_1_2848754_2850901 | -
3-ketoacyl-CoA thiolase | CoA + 3-Oxostearoyl-CoA → H+ + Acetyl-CoA + Palmitoyl-CoA | cytosol | 2.3.1.16 | - | -
hexadecenoyl-coa cis-trans isomerization | Hexadecenoyl-CoA → H+ + (2E)-Hexadecenoyl-CoA | cytosol | 5.3.3.8 | NZ_CP004387_1_2463094_2461097 or NZ_CP004387_1_2848754_2850901 | -
Octadecenoyl-coa cis-trans isomerization | Octadecenoyl-CoA → (2E)-Octadecenoyl-CoA | cytosol | 5.3.3.8 | NZ_CP004387_1_2463094_2461097 or NZ_CP004387_1_2848754_2850901 | -
tetradecenoyl-coa cis-trans isomerization | Tetradecenoyl-CoA → H+ + (2E)-Tetradecenoyl-CoA | cytosol | 5.3.3.8 | NZ_CP004387_1_2463094_2461097 or NZ_CP004387_1_2848754_2850901 | -
Enoyl-CoA hydratase | H2O + H+ + Methacrylyl-CoA ⇌ 3-Hydroxyisobutyryl-CoA | cytosol | 4.2.1.17 | NZ_CP004387_1_2463094_2461097 or NZ_CP004387_1_2848754_2850901 | -
3-Hydroxy-2-methylpropanoate:NAD+ oxidoreductase | NAD + (2R)-3-hydroxy-2-methylpropanoate ⇌ H+ + NADH + (2S)-2-methyl-3-oxopropanoate | cytosol | 1.1.1.35 | NZ_CP004387_1_2463094_2461097 or NZ_CP004387_1_2848754_2850901 or NZ_CP004387_1_2837937_2837059 | -

Subsystem: fatty acid beta-oxidation I